Fatty acid degradation - Legionella pneumophila 2300/99 Alcoy (serogroup 1)
KEGG pathway lpa00071
Organism: Legionella pneumophila 2300/99 Alcoy (serogroup 1) (Prokaryotes > Bacteria > other Gammaproteobacteria > Legionella)
The steps and any description are KEGG's general ones. This genome's genes are matched to them by orthology.
Class: Metabolism > Lipid metabolism

## beta-Oxidation (module M00087, complete in this genome)
1) Palmitoyl-CoA => trans-Hexadec-2-enoyl-CoA. Palmitoyl-CoA + FAD <=> trans-Hexadec-2-enoyl-CoA + FADH2 (R01279, EC 1.3.99.-). Catalysed by acyl-CoA dehydrogenase: yafH (lpa_02501), caiA (lpa_00506).
2) trans-Hexadec-2-enoyl-CoA <=> (S)-3-Hydroxyhexadecanoyl-CoA. (S)-3-Hydroxyhexadecanoyl-CoA <=> trans-Hexadec-2-enoyl-CoA + H2O (R04738, EC 4.2.1.17). Catalysed by 3-hydroxyacyl-CoA dehydrogenase / enoyl-CoA hydratase / 3-hydroxybutyryl-CoA epimerase: yfcX (lpa_02315).
3) (S)-3-Hydroxyhexadecanoyl-CoA <=> 3-Oxopalmitoyl-CoA. (S)-3-Hydroxyhexadecanoyl-CoA + NAD+ <=> 3-Oxopalmitoyl-CoA + NADH + H+ (R04737, EC 1.1.1.35). Catalysed by 3-hydroxyacyl-CoA dehydrogenase / enoyl-CoA hydratase / 3-hydroxybutyryl-CoA epimerase: yfcX; 3-hydroxyacyl-CoA dehydrogenase: lpa_01996.
4) 3-Oxopalmitoyl-CoA <=> Tetradecanoyl-CoA + Acetyl-CoA. Tetradecanoyl-CoA + Acetyl-CoA <=> CoA + 3-Oxopalmitoyl-CoA (R03991, EC 2.3.1.16). Catalysed by acetyl-CoA acyltransferase: lpa_01997.
5) Tetradecanoyl-CoA => trans-Tetradec-2-enoyl-CoA. Tetradecanoyl-CoA + FAD <=> trans-Tetradec-2-enoyl-CoA + FADH2 (R03990, EC 1.3.99.-). Catalysed by acyl-CoA dehydrogenase: yafH, caiA.
6) trans-Tetradec-2-enoyl-CoA <=> (S)-3-Hydroxytetradecanoyl-CoA. (S)-3-Hydroxytetradecanoyl-CoA <=> trans-Tetradec-2-enoyl-CoA + H2O (R04740, EC 4.2.1.17). Catalysed by 3-hydroxyacyl-CoA dehydrogenase / enoyl-CoA hydratase / 3-hydroxybutyryl-CoA epimerase: yfcX.
7) (S)-3-Hydroxytetradecanoyl-CoA <=> 3-Oxotetradecanoyl-CoA. (S)-3-Hydroxytetradecanoyl-CoA + NAD+ <=> 3-Oxotetradecanoyl-CoA + NADH (R04739, EC 1.1.1.35). Catalysed by 3-hydroxyacyl-CoA dehydrogenase / enoyl-CoA hydratase / 3-hydroxybutyryl-CoA epimerase: yfcX; 3-hydroxyacyl-CoA dehydrogenase: lpa_01996.
8) 3-Oxotetradecanoyl-CoA <=> Lauroyl-CoA + Acetyl-CoA. Lauroyl-CoA + Acetyl-CoA <=> CoA + 3-Oxotetradecanoyl-CoA (R03858, EC 2.3.1.16). Catalysed by acetyl-CoA acyltransferase: lpa_01997.
9) Lauroyl-CoA => 2-trans-Dodecenoyl-CoA. Lauroyl-CoA + FAD <=> 2-trans-Dodecenoyl-CoA + FADH2 (R03857, EC 1.3.99.-). Catalysed by acyl-CoA dehydrogenase: yafH, caiA.
10) 2-trans-Dodecenoyl-CoA <=> (S)-3-Hydroxydodecanoyl-CoA. (S)-3-Hydroxydodecanoyl-CoA <=> 2-trans-Dodecenoyl-CoA + H2O (R04170, EC 4.2.1.17). Catalysed by 3-hydroxyacyl-CoA dehydrogenase / enoyl-CoA hydratase / 3-hydroxybutyryl-CoA epimerase: yfcX.
11) (S)-3-Hydroxydodecanoyl-CoA <=> 3-Oxododecanoyl-CoA. (S)-3-Hydroxydodecanoyl-CoA + NAD+ <=> 3-Oxododecanoyl-CoA + NADH + H+ (R04741, EC 1.1.1.35). Catalysed by 3-hydroxyacyl-CoA dehydrogenase / enoyl-CoA hydratase / 3-hydroxybutyryl-CoA epimerase: yfcX; 3-hydroxyacyl-CoA dehydrogenase: lpa_01996.
12) 3-Oxododecanoyl-CoA <=> Decanoyl-CoA + Acetyl-CoA. Decanoyl-CoA + Acetyl-CoA <=> CoA + 3-Oxododecanoyl-CoA (R04742, EC 2.3.1.16). Catalysed by acetyl-CoA acyltransferase: lpa_01997.
13) Decanoyl-CoA => trans-Dec-2-enoyl-CoA. Decanoyl-CoA + FAD <=> trans-Dec-2-enoyl-CoA + FADH2 (R04754, EC 1.3.99.-). Catalysed by acyl-CoA dehydrogenase: yafH, caiA.
14) trans-Dec-2-enoyl-CoA <=> (S)-Hydroxydecanoyl-CoA. (S)-Hydroxydecanoyl-CoA <=> trans-Dec-2-enoyl-CoA + H2O (R04744, EC 4.2.1.17). Catalysed by 3-hydroxyacyl-CoA dehydrogenase / enoyl-CoA hydratase / 3-hydroxybutyryl-CoA epimerase: yfcX.
15) (S)-Hydroxydecanoyl-CoA <=> 3-Oxodecanoyl-CoA. (S)-Hydroxydecanoyl-CoA + NAD+ <=> 3-Oxodecanoyl-CoA + NADH + H+ (R04743, EC 1.1.1.35). Catalysed by 3-hydroxyacyl-CoA dehydrogenase: lpa_01996.
16) 3-Oxodecanoyl-CoA <=> Octanoyl-CoA + Acetyl-CoA. Octanoyl-CoA + Acetyl-CoA <=> CoA + 3-Oxodecanoyl-CoA (R03778, EC 2.3.1.16). Catalysed by acetyl-CoA acyltransferase: lpa_01997.
17) Octanoyl-CoA => trans-Oct-2-enoyl-CoA. Octanoyl-CoA + FAD <=> trans-Oct-2-enoyl-CoA + FADH2 (R03777, EC 1.3.99.-). Catalysed by acyl-CoA dehydrogenase: yafH, caiA.
18) trans-Oct-2-enoyl-CoA <=> (S)-3-Hydroxyoctanoyl-CoA. (S)-3-Hydroxyoctanoyl-CoA <=> trans-Oct-2-enoyl-CoA + H2O (R04746, EC 4.2.1.17). Catalysed by 3-hydroxyacyl-CoA dehydrogenase / enoyl-CoA hydratase / 3-hydroxybutyryl-CoA epimerase: yfcX.
19) (S)-3-Hydroxyoctanoyl-CoA <=> 3-Oxooctanoyl-CoA. (S)-3-Hydroxyoctanoyl-CoA + NAD+ <=> 3-Oxooctanoyl-CoA + NADH + H+ (R04745, EC 1.1.1.35). Catalysed by 3-hydroxyacyl-CoA dehydrogenase / enoyl-CoA hydratase / 3-hydroxybutyryl-CoA epimerase: yfcX; 3-hydroxyacyl-CoA dehydrogenase: lpa_01996.
20) 3-Oxooctanoyl-CoA <=> Hexanoyl-CoA + Acetyl-CoA. Hexanoyl-CoA + Acetyl-CoA <=> CoA + 3-Oxooctanoyl-CoA (R04747, EC 2.3.1.16). Catalysed by acetyl-CoA acyltransferase: lpa_01997.
21) Hexanoyl-CoA => trans-Hex-2-enoyl-CoA. Hexanoyl-CoA + FAD <=> trans-Hex-2-enoyl-CoA + FADH2 (R04751, EC 1.3.99.-). Catalysed by acyl-CoA dehydrogenase: yafH, caiA.
22) trans-Hex-2-enoyl-CoA <=> (S)-Hydroxyhexanoyl-CoA. (S)-Hydroxyhexanoyl-CoA <=> trans-Hex-2-enoyl-CoA + H2O (R04749, EC 4.2.1.17). Catalysed by 3-hydroxyacyl-CoA dehydrogenase / enoyl-CoA hydratase / 3-hydroxybutyryl-CoA epimerase: yfcX.
23) (S)-Hydroxyhexanoyl-CoA <=> 3-Oxohexanoyl-CoA. (S)-Hydroxyhexanoyl-CoA + NAD+ <=> 3-Oxohexanoyl-CoA + NADH + H+ (R04748, EC 1.1.1.35). Catalysed by 3-hydroxyacyl-CoA dehydrogenase / enoyl-CoA hydratase / 3-hydroxybutyryl-CoA epimerase: yfcX; 3-hydroxyacyl-CoA dehydrogenase: lpa_01996.
24) 3-Oxohexanoyl-CoA <=> Butanoyl-CoA + Acetyl-CoA. Acetyl-CoA + Butanoyl-CoA <=> CoA + 3-Oxohexanoyl-CoA (R01177, EC 2.3.1.16, 2.3.1.9). Catalysed by acetyl-CoA C-acetyltransferase: paaJ (lpa_02637), lpa_02316; acetyl-CoA acyltransferase: lpa_01997.
25) Butanoyl-CoA => Crotonoyl-CoA. Butanoyl-CoA + FAD <=> FADH2 + Crotonoyl-CoA (R01175, EC 1.3.99.-). Catalysed by acyl-CoA dehydrogenase: yafH, caiA.
26) Crotonoyl-CoA <=> (S)-3-Hydroxybutanoyl-CoA. (S)-3-Hydroxybutanoyl-CoA <=> Crotonoyl-CoA + H2O (R03026, EC 4.2.1.17). Catalysed by 3-hydroxyacyl-CoA dehydrogenase / enoyl-CoA hydratase / 3-hydroxybutyryl-CoA epimerase: yfcX.
27) (S)-3-Hydroxybutanoyl-CoA <=> Acetoacetyl-CoA. (S)-3-Hydroxybutanoyl-CoA + NAD+ <=> Acetoacetyl-CoA + NADH + H+ (R01975, EC 1.1.1.35). Catalysed by 3-hydroxyacyl-CoA dehydrogenase / enoyl-CoA hydratase / 3-hydroxybutyryl-CoA epimerase: yfcX; 3-hydroxyacyl-CoA dehydrogenase: lpa_01996.
28) Acetoacetyl-CoA <=> Acetyl-CoA. 2 Acetyl-CoA <=> CoA + Acetoacetyl-CoA (R00238, EC 2.3.1.16, 2.3.1.9). Catalysed by acetyl-CoA C-acetyltransferase: paaJ, lpa_02316; acetyl-CoA acyltransferase: lpa_01997.

## Further reactions
* Hexadecanoic acid <=> Palmitoyl-CoA. ATP + Hexadecanoic acid + CoA <=> AMP + Palmitoyl-CoA + Diphosphate (R01280, EC 6.2.1.3). Catalysed by long-chain-fatty-acid---CoA ligase: lpa_02256, lpa_03204, fAA1 (lpa_01438).
* (S)-3-Hydroxybutanoyl-CoA <=> (R)-3-Hydroxybutanoyl-CoA (R03276, EC 5.1.2.3). Catalysed by 3-hydroxyacyl-CoA dehydrogenase / enoyl-CoA hydratase / 3-hydroxybutyryl-CoA epimerase: yfcX.
* Acyl-carrier protein + Long-chain fatty acid <=> Long-chain acyl-[acyl-carrier protein]. ATP + Long-chain fatty acid + Acyl-carrier protein <=> AMP + Diphosphate + Long-chain acyl-[acyl-carrier protein] (R01406, EC 6.2.1.20). Catalysed by acyl-[acyl-carrier-protein]-phospholipid O-acyltransferase / long-chain-fatty-acid--[acyl-carrier-protein] ligase: lpa_00938.
* Glutaryl-CoA => Crotonoyl-CoA. Glutaryl-CoA + FAD <=> FADH2 + Crotonoyl-CoA + CO2 (R02487, EC 1.3.8.6). Catalysed by glutaryl-CoA dehydrogenase: lpa_03772.
* Primary alcohol <=> Aldehyde. Primary alcohol + NAD+ <=> Aldehyde + NADH + H+ (R00623, EC 1.1.1.1). Catalysed by alcohol dehydrogenase, propanol-preferring: adhP (lpa_03633).
* Fatty acid => omega-Hydroxy fatty acid. Fatty acid + Oxygen + 2 Reduced rubredoxin + 2 H+ <=> omega-Hydroxy fatty acid + 2 Oxidized rubredoxin + H2O (R01347, EC 1.14.15.3). Catalysed by alkane 1-monooxygenase: lpa_04391.
* Reduced rubredoxin + Alkane => Primary alcohol + Oxidized rubredoxin. Alkane + 2 Reduced rubredoxin + Oxygen + 2 H+ <=> 2 Oxidized rubredoxin + Primary alcohol + H2O (R02281, EC 1.14.15.3). Catalysed by alkane 1-monooxygenase: lpa_04391.

## Modules complete in this genome
* beta-Oxidation, acyl-CoA synthesis (M00086)
* beta-Oxidation (M00087)
